ecModel (SysBioChalmers/EnzymeConstrained_humanModels): Vitamin B6 metabolism
Organism: Homo sapiens
20 reactions and 8 genes.

- H2O + pyridoxal-phosphate => pmet_HMR_4064 in the cytosol. (arm), encoded by SH3BP1 or ENSG00000100101 or PHOSPHO2 or ENSG00000213160 or PDXP.
- pmet_HMR_4064 [cytosol] + 0.00018275 prot_Q9Y3L3 [extracellular] => Pi [cytosol] + pyridoxal [cytosol]. (No1), encoded by SH3BP1.
- ATP [cytosol] + pyridoxal [cytosol] + 4.5687e-05 prot_O00764 [extracellular] => ADP [cytosol] + H+ [cytosol] + pyridoxal-phosphate [cytosol]. (No1), encoded by PDXK.
- H2O2 [cytosol] + pyridoxal [cytosol] + 0.0013889 prot_Q9NVS9 [extracellular] => O2 [cytosol] + pyridoxine [cytosol]. (No1), encoded by PNPO.
- ATP [cytosol] + pyridoxine [cytosol] + 4.5687e-05 prot_O00764 [extracellular] => ADP [cytosol] + H+ [cytosol] + pyridoxine-phosphate [cytosol]. (No1), encoded by PDXK.
- O2 [cytosol] + pyridoxine-phosphate [cytosol] + 0.0013889 prot_Q9NVS9 [extracellular] => H2O2 [cytosol] + pyridoxal-phosphate [cytosol]. (No1), encoded by PNPO.
- H2O + pyridoxine-phosphate => pmet_HMR_8725 in the cytosol. (arm), encoded by PHOSPHO2 or PDXP.
- 0.00018275 prot_Q8TCD6 [extracellular] + pmet_HMR_8725 [cytosol] => Pi [cytosol] + pyridoxine [cytosol]. (No1), encoded by PHOSPHO2.
- O2 [cytosol] + pyridoxine [cytosol] + 0.0013889 prot_Q9NVS9 [extracellular] => H2O2 [cytosol] + pyridoxal [cytosol]. (reversible) (No1), encoded by PNPO.
- H2O [cytosol] + O2 [cytosol] + pyridoxal [cytosol] + 9.2593e-06 prot_Q06278 [extracellular] => 4-pyridoxate [cytosol] + H2O2 [cytosol]. (No1), encoded by AOX1.
- 0.00018275 prot_Q96GD0 [extracellular] + pmet_HMR_8725 [cytosol] => Pi [cytosol] + pyridoxine [cytosol]. (No2), encoded by PDXP.
- pmet_HMR_4064 [cytosol] + 0.00018275 prot_Q8TCD6 [extracellular] => Pi [cytosol] + pyridoxal [cytosol]. (No2), encoded by PHOSPHO2.
- pmet_HMR_4064 [cytosol] + 0.00018275 prot_Q8NBE8 [extracellular] => Pi [cytosol] + pyridoxal [cytosol]. (No3), encoded by ENSG00000213160.
- pmet_HMR_4064 [cytosol] + 0.00018275 prot_Q96GD0 [extracellular] => Pi [cytosol] + pyridoxal [cytosol]. (No4), encoded by PDXP.
- ATP [cytosol] + pyridoxamine [cytosol] + 0.0001462 prot_O00764 [extracellular] => ADP [cytosol] + H+ [cytosol] + pyridoxamine-phosphate [cytosol]. (No1), encoded by PDXK.
- H2O [cytosol] + O2 [cytosol] + pyridoxamine-phosphate [cytosol] + 0.0013889 prot_Q9NVS9 [extracellular] => H+ [cytosol] + H2O2 [cytosol] + NH3 [cytosol] + pyridoxal-phosphate [cytosol]. (No1), encoded by PNPO.
- H2O + pyridoxamine-phosphate => pmet_HMR_8724 in the cytosol. (arm), encoded by PHOSPHO2 or PDXP.
- 0.00018275 prot_Q8TCD6 [extracellular] + pmet_HMR_8724 [cytosol] => Pi [cytosol] + pyridoxamine [cytosol]. (No1), encoded by PHOSPHO2.
- H2O [cytosol] + O2 [cytosol] + pyridoxamine [cytosol] + 0.0013889 prot_Q9NVS9 [extracellular] => H+ [cytosol] + H2O2 [cytosol] + NH3 [cytosol] + pyridoxal [cytosol]. (No1), encoded by PNPO.
- 0.00018275 prot_Q96GD0 [extracellular] + pmet_HMR_8724 [cytosol] => Pi [cytosol] + pyridoxamine [cytosol]. (No2), encoded by PDXP.

Genes: SH3BP1, ENSG00000100101, PHOSPHO2, ENSG00000213160, PDXP, PDXK, PNPO, AOX1